Ascorbate and aldarate metabolism in Desulfotomaculum reducens (strain MI-1)
Subsystem of Path2Models BMID000000140929, a genome-scale metabolic model of Desulfotomaculum reducens (strain MI-1). It holds 1 reaction and 2 genes.
The model assigns no subsystems; reactions are grouped by the KEGG pathway of their KEGG reaction, so a group may be only a fragment of its pathway. Arrows are two-way because the pipeline did not curate directions.

1. UDP-glucose:NAD+ 6-oxidoreductase (MNXR24865_i), EC 1.1.1.22
   H2O + UDP-D-glucose(2-) + 2 NAD(+) <-> 3 H(+) + 2 NADH(2-) + UDP-alpha-D-glucuronate(3-)  (intracellular)
   Genes: Dred_3027 or MetaCyc_GHP6_3116_MONOMER
   KEGG R00286

Genes: Dred_3027, MetaCyc_GHP6_3116_MONOMER